Tropane, piperidine and pyridine alkaloid biosynthesis in an organism or community that the file does not name
Subsystem of S19_minglc_871_04-11-2021 (andreas-wagner-uzh/community-assembly-2022), a genome-scale metabolic model of an organism or community that the file does not name. It holds 5 reactions.
The model file names no subsystems; reactions are grouped by the subsystem or pathway that their identifiers have in BiGG, VMH, KEGG or MetaCyc, so a group may be only a fragment of its pathway.

1. carboxylesterase (R06728)
   H2O + Cocaine => Benzoate + Methyl ecgonine  (cytosol)

2. rxn04575 (R06744)
   H2O + cinnm => Tropate  (cytosol)

3. rxn12064 (R08414)
   L-Pipecolate => 2 H+ + delta1-Piperideine-6-L-carboxylate  (cytosol)

4. Putrescine:putrescine 4-aminobutyltransferase (ammonia-forming) (R00018)
   2 Putrescine => NH3 + Homospermidine  (cytosol)

5. rxn12079 (R08432)
   Tropine + PLCT <=> H2O + Littorine  (cytosol)